Generic genome-scale metabolic model of Homo sapiens (QuantitativeBiology/ai-hackathon-humangem): Steroid metabolism
Organism: Homo sapiens
90 reactions and 62 genes.

1. UDP-Glucuronosyltransferase 1-10 Precursor, Microsomal (MAR01820), EC 2.4.1.17
   bilirubin + UDP-glucuronate <-> bilirubin-monoglucuronoside + UDP  (endoplasmic reticulum)
   Genes: UGT1A8
   Evidence: PMID 7945246

2. Cholesterol-sulfate sulfohydrolase (MAR01920), EC 3.1.6.2
   cholesterol-sulfate + H2O -> cholesterol + H+ + sulfate  (cytosol)
   Genes: STS
   Evidence: PMID 1606923, 10049998

3. StAR related lipid transfer domain containing (cholesterol) (MAR01924)
   cholesterol + STAR -> cholesterol-STAR  (cytosol)
   Genes: STARD7 or STARD8 or STARD13 or STAR or STARD9 or STARD4 or STARD5 or STARD6 or STARD10
   Evidence: PMID 15897605

4. Cholesterol:oxygen oxidoreductase (side-chain-cleaving) (MAR01932), EC 1.14.15.6
   cholesterol + 2 H+ + O2 + 2 reduced adrenal ferredoxin -> 20-hydroxycholesterol + H2O + 2 oxidized adrenal ferredoxin  (cytosol)
   Genes: CYP11A1

5. cytochrome P450 (20-hydroxycholesterol) (MAR01933), EC 1.14.14.19
   20-hydroxycholesterol + H+ + NADPH + O2 -> 17alpha,20alpha-dihydroxycholesterol + H2O + NADP+  (cytosol)
   Genes: CYP17A1

6. 17alpha,20alpha-Dihydroxycholesterol:oxygen oxidoreductase (side-chain-cleaving) (MAR01934), EC 1.14.15.6
   17alpha,20alpha-dihydroxycholesterol + 4 H+ + 2 O2 + 4 reduced adrenal ferredoxin -> 17alpha-hydroxypregnenolone + 3 H2O + isocaproic-aldehyde + 4 oxidized adrenal ferredoxin  (cytosol)
   Genes: CYP11A1

7. cytochrome P450 (MAR01948), EC 1.14.14.16
   17alpha-hydroxypregnenolone + H+ + NADPH + O2 -> 17alpha,21-dihydroxypregnenolone + H2O + NADP+  (cytosol)
   Genes: CYP21A2

8. 11-Deoxycortisol delta5-delat4-isomerase (MAR01949), EC 1.1.1.145, 5.3.3.1
   17alpha,21-dihydroxypregnenolone + NAD+ -> 11-deoxycortisol + H+ + NADH  (cytosol)
   Genes: HSD3B1 or HSD3B2

9. 17alpha,21-dihydroxypregnenolone:oxygen oxidoreductase (11-hydroxylating) (MAR01950), EC 1.14.15.4
   17alpha,21-dihydroxypregnenolone + 2 H+ + O2 + 2 reduced ferredoxin -> 11beta,17alpha,21-trihydroxypregnenolone + H2O + 2 oxidized ferredoxin  (cytosol)
   Genes: CYP11B1 or CYP11B2

10. Cortisol delta5-delat4-isomerase (MAR01951), EC 1.1.1.145, 5.3.3.1
   11beta,17alpha,21-trihydroxypregnenolone + NAD+ -> cortisol + H+ + NADH  (cytosol)
   Genes: HSD3B1 or HSD3B2

11. cytochrome P450 (cortisol) (MAR01990), EC 1.14.14.16
   cortisol + H2O + NADP+ -> 21-deoxycortisol + H+ + NADPH + O2  (cytosol)
   Genes: CYP21A2

12. cytochrome P450 (21-deoxycortisol) (MAR01991), EC 1.14.14.19
   21-deoxycortisol + H2O + NADP+ -> 11beta-hydroxyprogesterone + H+ + NADPH + O2  (cytosol)
   Genes: CYP17A1

13. cytochrome P450 (MAR01992), EC 1.14.14.16
   11beta-hydroxyprogesterone + H+ + NADPH + O2 -> corticosterone + H2O + NADP+  (cytosol)
   Genes: CYP21A2

14. 17alpha-Hydroxypregnenolone:NAD+ 3-oxidoreductase (MAR07973), EC 5.3.3.1
   17alpha-hydroxypregnenolone + NAD+ -> 17alpha-hydroxyprogesterone + H+ + NADH  (cytosol)
   Genes: HSD3B1 or HSD3B2

15. steroid,reduced-adrenal-ferredoxin:oxygen oxidoreductase (11-hydroxylating) (MAR01989), EC 1.14.15.4
   17alpha-hydroxyprogesterone + H+ + NADPH + O2 -> 21-deoxycortisol + H2O + NADP+  (cytosol)
   Genes: CYP11B1 or CYP11B2

16. aldose reductase (isocaproic-aldehyde) (MAR01931), EC 1.1.1.21
   H+ + isocaproic-aldehyde + NADPH -> 4-methylpentan-1-ol + NADP+  (cytosol)
   Genes: AKR1B1 or AKR1B10
   Evidence: PMID 8645003

17. 20alpha-Hydroxycholesterol:oxygen oxidoreductase (side-chain-cleaving) (MAR01935), EC 1.14.15.6
   20-hydroxycholesterol + 2 H+ + O2 + 2 reduced adrenal ferredoxin -> 20alpha,22beta dihydroxycholesterol + H2O + 2 oxidized adrenal ferredoxin  (cytosol)
   Genes: CYP11A1

18. cholesterol-STAR to cholesterol conversion (MAR01926)
   cholesterol-STAR -> cholesterol + STAR  (mitochondria)
   Evidence: PMID 16973755

19. cytochrome P450 (cholesterol) (MAR01927), EC 1.14.13.-
   cholesterol + H+ + NADPH + O2 -> 22beta-hydroxycholesterol + H2O + NADP+  (mitochondria)
   Genes: CYP11A1 or CYP1B1
   Evidence: PMID 9578606, 3024157, 39395524

20. 22beta-Hydroxycholesterol:oxygen oxidoreductase (side-chain-cleaving) (MAR01928), EC 1.14.15.16
   22beta-hydroxycholesterol + H+ + NADPH + O2 -> 20alpha,22beta dihydroxycholesterol + H2O + NADP+  (mitochondria)
   Genes: CYP11A1
   Evidence: PMID 3024157, 9578606

21. cytochrome P450 (MAR01929), EC 1.14.15.16
   20alpha,22beta dihydroxycholesterol + H+ + NADPH + O2 -> 2 H2O + isocaproic-aldehyde + NADP+ + pregnenolone  (mitochondria)
   Genes: CYP11A1
   Evidence: PMID 9578606, 3024157

22. cytochrome P450 (cholesterol) (MAR07935), EC 1.14.15.6
   cholesterol + H+ + NADPH + 2 O2 -> 2 H2O + isocaproic-aldehyde + NADP+ + pregnenolone  (mitochondria)
   Genes: CYP11A1

23. Formation of 21-hydroxypregnenolone (MAR01940), EC 1.14.14.16
   H+ + NADPH + O2 + pregnenolone -> 21-hydroxypregnenolone + H2O + NADP+  (cytosol)
   Genes: CYP21A2

24. Formation of 11-deoxycorticosterone (MAR01941), EC 1.1.1.145, 5.3.3.1
   21-hydroxypregnenolone + NAD+ -> 11-deoxycorticosterone + H+ + NADH  (cytosol)
   Genes: HSD3B1 or HSD3B2

25. cytochrome P450 (11-deoxycorticosterone) (MAR01942), EC 1.14.15.4
   11-deoxycorticosterone + 2 H+ + O2 + 2 reduced ferredoxin -> corticosterone + H2O + 2 oxidized ferredoxin  (cytosol)
   Genes: CYP11B1 or CYP11B2

26. pregnenolone,NADPH:oxygen oxidoreductase (7alpha-hydroxylating) (MAR01943), EC 1.14.14.29
   H+ + NADPH + O2 + pregnenolone -> 7alpha-hydroxypregnenolone + H2O + NADP+  (cytosol)
   Genes: CYP7B1

27. steroid 11beta-monooxygenase (11-deoxycorticosterone) (MAR02009), EC 1.14.15.4
   11-deoxycorticosterone + H+ + NADPH + O2 -> corticosterone + H2O + NADP+  (mitochondria)
   Genes: CYP11B1 or CYP11B2
   Evidence: PMID 2592361, 1741400

28. cytochrome P450 (corticosterone) (MAR02010), EC 1.14.15.5
   corticosterone + H+ + NADPH + O2 -> 18-hydroxycorticosterone + H2O + NADP+  (mitochondria)
   Genes: CYP11B2
   Evidence: PMID 2592361, 2256920

29. cytochrome P450 (18-hydroxycorticosterone) (MAR02011), EC 1.14.15.5
   18-hydroxycorticosterone + H+ + NADPH + O2 -> aldosterone + 2 H2O + NADP+  (mitochondria)
   Genes: CYP11B2
   Evidence: PMID 2592361, 2256920

30. cytochrome P450 (17alpha-hydroxyprogesterone) (MAR02723), EC 2.4.1.17
   17alpha-hydroxyprogesterone + NADPH + O2 -> 4-androstene-3,17-dione + acetate + H2O + NADP+  (mitochondria)
   Genes: CYP17A1
   Evidence: PMID 10049998, 7578007

31. Steryl-Sulfatase (MAR02725), EC 3.1.6.2
   17alpha-hydroxypregnenolone sulfate + H2O <-> 17alpha-hydroxypregnenolone + H+ + sulfate  (Golgi apparatus)
   Genes: STS
   Evidence: PMID 10049998, 1606923

32. Steryl-Sulfatase (MAR02747), EC 3.1.6.2
   cholesterol-sulfate + H2O <-> cholesterol + H+ + sulfate  (Golgi apparatus)
   Genes: STS
   Evidence: PMID 10049998, 1606923

33. Steryl-Sulfatase (MAR02756), EC 3.1.6.2
   H2O + pregnenolone sulfate <-> H+ + pregnenolone + sulfate  (Golgi apparatus)
   Genes: STS
   Evidence: PMID 10049998, 1606923

34. Steryl-Sulfatase (MAR02728), EC 3.1.6.2
   17alpha-hydroxypregnenolone sulfate + H2O <-> 17alpha-hydroxypregnenolone + H+ + sulfate  (lysosome)
   Genes: STS
   Evidence: PMID 10049998, 1606923

35. Steryl-Sulfatase (MAR02749), EC 3.1.6.2
   cholesterol-sulfate + H2O <-> cholesterol + H+ + sulfate  (lysosome)
   Genes: STS
   Evidence: PMID 10049998, 1606923

36. Steryl-Sulfatase (MAR02763), EC 3.1.6.2
   H2O + pregnenolone sulfate <-> H+ + pregnenolone + sulfate  (lysosome)
   Genes: STS
   Evidence: PMID 10049998, 1606923

37. Steryl-Sulfatase (MAR02743), EC 3.1.6.2
   17alpha-hydroxypregnenolone sulfate + H2O <-> 17alpha-hydroxypregnenolone + H+ + sulfate  (endoplasmic reticulum)
   Genes: STS
   Evidence: PMID 10049998, 1606923

38. cytochrome P450 (17alpha-hydroxypregnenolone) (MAR07936), EC 1.14.14.19
   17alpha-hydroxypregnenolone + H+ + NADPH + 0.5 O2 -> acetaldehyde + dehydroepiandrosterone + H2O + NADP+  (endoplasmic reticulum)
   Genes: CYP17A1

39. 3beta-Hydroxyandrost-5-en-17-one:NAD+ 3-oxidoreductase/delta5-delta-4 isomerase (MAR07954), EC 5.3.3.1
   dehydroepiandrosterone + NAD+ -> 4-androstene-3,17-dione + H+ + NADH  (endoplasmic reticulum)
   Genes: HSD3B1 or HSD3B2

40. cytochrome P450 (4-androstene-3,17-dione) (MAR07940), EC 1.14.14.14
   4-androstene-3,17-dione + NADPH + 2 O2 -> estrone + formate + 2 H2O + NADP+  (endoplasmic reticulum)
   Genes: CYP19A1
   Evidence: PMID 34095690

41. 17-beta-estradiol 17-dehydrogenase (MAR02041), EC 1.1.1.62
   estrone + H+ + NADPH <-> estradiol-17beta + NADP+  (endoplasmic reticulum)
   Genes: HSD17B6 or HSD17B2 or HSD17B1 or HSD17B7 or HSD17B12 or HSD17B11 or HSD17B8
   Evidence: PMID 19027824

42. UDPglucuronate beta-D-glucuronosyltransferase(acceptor-unspecific) (MAR07648), EC 2.4.1.17
   estradiol-17beta + UDP-glucuronate -> estradiol-17beta 3-glucuronide + UDP  (endoplasmic reticulum)
   Genes: UGT2B10 or UGT2A3 or UGT2B28 or UGT3A1 or UGT2B4 or UGT1A6 or UGT3A2 or UGT2B7 or UGT2A1 or UGT2B15 or UGT2B17 or UGT2B11 or UGT1A5 or UGT1A9 or UGT1A1 or UGT1A8 or UGT1A10 or UGT1A3 or UGT1A7 or UGT1A4

43. ESTRr (MAR11368)
   estradiol-17beta + H+ + NADPH + O2 -> estriol + H2O + NADP+  (endoplasmic reticulum)

44. UDPglucuronate beta-D-glucuronosyltransferase(acceptor-unspecific) (MAR07984), EC 2.4.1.17
   estriol + UDP-glucuronate -> 16-glucuronide-estriol + UDP  (endoplasmic reticulum)
   Genes: UGT2B28 or UGT2B4 or UGT1A1 or UGT1A8 or UGT1A10

45. UDPglucuronate beta-D-glucuronosyltransferase(acceptor-unspecific) (MAR07962), EC 2.4.1.17
   estrone + UDP-glucuronate -> estrone-glucuronide + UDP  (endoplasmic reticulum)
   Genes: UGT1A1 or UGT1A8 or UGT1A10

46. Estradiol-17beta:NAD+ 17-oxidoreductase (MAR07968), EC 1.1.1.62, 1.1.1.64
   estrone + H+ + NADH -> estradiol-17beta + NAD+  (endoplasmic reticulum)
   Genes: HSD17B6 or HSD17B2 or HSD17B1 or HSD17B7 or HSD17B12 or HSD17B11 or HSD17B8

47. testosterone:NAD+ 17-oxidoreductase (MAR07955), EC 1.1.1.239
   4-androstene-3,17-dione + H+ + NADH -> NAD+ + testosterone  (endoplasmic reticulum)
   Genes: HSD17B6 or HSD17B2 or HSD17B8

48. cytochrome P450 (testosterone) (MAR07941), EC 1.14.14.14
   NADPH + 2 O2 + testosterone -> estradiol-17beta + formate + 2 H2O + NADP+  (endoplasmic reticulum)
   Genes: CYP19A1
   Evidence: PMID 34095690

49. cytochrome P450 (testosterone) (MAR07957), EC 1.14.14.1
   H+ + NADPH + O2 + testosterone -> 19-hydroxytestosterone + H2O + NADP+  (endoplasmic reticulum)
   Genes: CYP19A1
   Evidence: PMID 34095690

50. cytochrome P450 (testosterone) (MAR07958), EC 1.14.14.1
   H+ + NADPH + O2 + testosterone -> 6beta-hydroxytestosterone + H2O + NADP+  (endoplasmic reticulum)
   Genes: CYP3A7

51. 17beta-hydroxysteroid UDP-glucuronosyltransferase (MAR07959), EC 2.4.1.17
   testosterone + UDP-glucuronate -> testosterone glucuronide + UDP  (endoplasmic reticulum)
   Genes: UGT2B28 or UGT2B7 or UGT2B17 or UGT1A1 or UGT1A8 or UGT1A10

52. 17alpha-Hydroxypregnenolone:NAD+ 3-oxidoreductase (MAR07939), EC 5.3.3.1
   17alpha-hydroxypregnenolone + NAD+ -> 17alpha-hydroxyprogesterone + H+ + NADH  (endoplasmic reticulum)
   Genes: HSD3B1 or HSD3B2

53. cytochrome P450 (17alpha-hydroxyprogesterone) (MAR07928), EC 1.14.14.16
   17alpha-hydroxyprogesterone + H+ + NADPH + O2 -> 11-deoxycortisol + H2O + NADP+  (endoplasmic reticulum)
   Genes: CYP21A2

54. cytochrome P450 (17alpha-hydroxyprogesterone) (MAR07938), EC 1.14.14.19
   17alpha-hydroxyprogesterone + H+ + NADPH + 0.5 O2 -> 4-androstene-3,17-dione + acetaldehyde + H2O + NADP+  (endoplasmic reticulum)
   Genes: CYP17A1

55. cytochrome P450 (17alpha-hydroxypregnenolone) (MAR02751), EC 2.4.1.17
   17alpha-hydroxypregnenolone + NADPH + O2 -> acetate + dehydroepiandrosterone + H2O + NADP+  (mitochondria)
   Genes: CYP17A1
   Evidence: PMID 10049998, 7578007

56. UDPglucuronate beta-D-glucuronosyltransferase(acceptor-unspecific) (MAR04766), EC 2.4.1.17
   bilirubin + 2 UDP-glucuronate -> bilirubin-bisglucuronoside + 2 UDP  (endoplasmic reticulum)
   Genes: UGT2B10 or UGT2A3 or UGT2B28 or UGT3A1 or UGT2B4 or UGT1A6 or UGT3A2 or UGT2B7 or UGT2A1 or UGT2B15 or UGT2B17 or UGT2B11 or UGT1A5 or UGT1A9 or UGT1A1 or UGT1A8 or UGT1A10 or UGT1A3 or UGT1A7 or UGT1A4
   Evidence: PMID 10575553, 12920162, 16399341

57. thyroid peroxidase (3,5-diiodo-L-tyrosine) (MAR06795), EC 1.11.1.8
   2 3,5-diiodo-L-tyrosine + H2O2 -> dehydroalanine + 2 H2O + thyroxine  (cytosol)
   Genes: TPO

58. thyroid peroxidase (3,5-diiodo-L-tyrosine) (MAR06796), EC 1.11.1.8
   3,5-diiodo-L-tyrosine + 3-iodo-L-tyrosine + H2O2 -> dehydroalanine + 2 H2O + triiodothyronine  (cytosol)
   Genes: TPO

59. Pregnenolone:NAD+ 3-oxidoreductase (MAR07930), EC 5.3.3.1
   NAD+ + pregnenolone -> H+ + NADH + progesterone  (cytosol)
   Genes: HSD3B1 or HSD3B2

60. progesterone,reduced ferredoxin:oxygen oxidoreductase (11-hydroxylating) (MAR01993), EC 1.14.15.4
   H+ + NADPH + O2 + progesterone -> 11beta-hydroxyprogesterone + H2O + NADP+  (cytosol)
   Genes: CYP11B1 or CYP11B2

61. 5alpha-pregnane-3,20-dione:NADP+ delta4-oxidoreductase (MAR02002), EC 1.3.1.22
   5alpha-pregnane-3,20-dione + NADP+ <-> H+ + NADPH + progesterone  (cytosol)
   Genes: SRD5A3 or SRD5A1 or SRD5A2

62. cytochrome P450 (progesterone) (MAR02007), EC 1.14.14.16
   H+ + NADPH + O2 + progesterone -> 11-deoxycorticosterone + H2O + NADP+  (cytosol)
   Genes: CYP21A2
   Evidence: PMID 3487786, 3038528

63. 20alpha-Hydroxy-4-pregnen-3-one:NADP+ 20-oxidoreductase (MAR07976), EC 1.1.1.149
   H+ + NADPH + progesterone -> 20alpha-hydroxy-4-pregnen-3-one + NADP+  (cytosol)
   Genes: AKR1C1

64. 20alpha-Hydroxy-4-pregnen-3-one:NAD+ 20-oxidoreductase (MAR10066), EC 1.1.1.149
   20alpha-hydroxy-4-pregnen-3-one + NAD+ -> H+ + NADH + progesterone  (cytosol)
   Genes: AKR1C1
   Evidence: PMID 11013348, 6935192, 10557352, 8172618

65. cytochrome P450 (11-deoxycorticosterone) (MAR07934), EC 1.14.15.5
   11-deoxycorticosterone + H+ + NADPH + 2 O2 -> aldosterone + 2 H2O + NADP+  (mitochondria)
   Genes: CYP11B2

66. Cortisol:NADP+ 11-oxidoreductase (MAR07942), EC 1.1.1.146
   cortisone + H+ + NADPH <-> cortisol + NADP+  (endoplasmic reticulum)
   Genes: HSD11B1

67. cytochrome P450 (cortisol) (MAR03257), EC 2.3.1.65
   cortisol + H+ + NADPH -> 11beta-hydroxyandrost-4-ene-3,17-dione + acetaldehyde + H2O + NADP+  (endoplasmic reticulum)
   Genes: CYP17A1
   Evidence: PMID 10049998

68. Cortisol:NAD+ 11-oxidoreductase (MAR07943), EC 1.1.1.-
   cortisone + H+ + NADH <-> cortisol + NAD+  (endoplasmic reticulum)
   Genes: HSD11B2

69. Estrone 3-sulfate sulfohydrolase (MAR07945), EC 3.1.6.2
   estrone 3-sulfate + H2O -> estrone + H+ + sulfate  (endoplasmic reticulum)
   Genes: STS

70. Pregnenolone-sulfate sulfohydrolase (MAR07948), EC 3.1.6.2
   H2O + pregnenolone sulfate -> H+ + pregnenolone + sulfate  (endoplasmic reticulum)
   Genes: STS

71. Pregnenolone:NAD+ 3-oxidoreductase (MAR07931), EC 5.3.3.1
   NAD+ + pregnenolone -> H+ + NADH + progesterone  (endoplasmic reticulum)
   Genes: HSD3B1 or HSD3B2

72. cytochrome P450 (progesterone) (MAR07932), EC 1.14.14.16
   H+ + NADPH + O2 + progesterone -> 11-deoxycorticosterone + H2O + NADP+  (endoplasmic reticulum)
   Genes: CYP21A2

73. cytochrome P450 (progesterone) (MAR07937), EC 1.14.14.19
   H+ + NADPH + O2 + progesterone -> 17alpha-hydroxyprogesterone + H2O + NADP+  (endoplasmic reticulum)
   Genes: CYP17A1

74. Cholesterol-sulfate sulfohydrolase (MAR07950), EC 3.1.6.2
   cholesterol-sulfate + H2O -> cholesterol + H+ + sulfate  (endoplasmic reticulum)
   Genes: STS

75. 3beta-Hydroxyandrost-5-en-17-one 3-sulfate sulfohydrolase (MAR07952), EC 3.1.6.2
   dehydroepiandrosterone sulfate + H2O -> dehydroepiandrosterone + H+ + sulfate  (endoplasmic reticulum)
   Genes: STS

76. UDPglucuronate beta-D-glucuronosyltransferase(acceptor-unspecific) (MAR07965), EC 2.4.1.17
   androsterone + UDP-glucuronate -> androsterone-glucuronide + UDP  (endoplasmic reticulum)
   Genes: UGT2B28 or UGT2B7 or UGT2B17 or UGT1A1 or UGT1A8 or UGT1A10

77. hydroxysteroid 17-beta dehydrogenase (androsterone) (MAR07970), EC 1.1.1.270
   androsterone + H+ + NADPH + 1.5 O2 -> 16alpha-hydroxydehydroepiandrosterone + 2 H2O + NADP+  (endoplasmic reticulum)
   Genes: HSD17B7

78. steroid Delta-isomerase (16alpha-hydroxydehydroepiandrosterone) (MAR07971), EC 5.3.3.1
   16alpha-hydroxydehydroepiandrosterone + H+ + NADH -> 5alpha-androstane-3,17-dione + H2O + NAD+  (endoplasmic reticulum)
   Genes: HSD3B1 or HSD3B2

79. steroid Delta-isomerase (16alpha-hydroxydehydroepiandrosterone) (MAR07972), EC 5.3.3.1
   16alpha-hydroxydehydroepiandrosterone + H+ + NADPH -> 5alpha-androstane-3,17-dione + H2O + NADP+  (endoplasmic reticulum)
   Genes: HSD3B1 or HSD3B2

80. sulfotransferase (5-alpha-dihydrotestosterone) (MAR07974), EC 2.8.2.14
   5-alpha-dihydrotestosterone + PAPS -> 5alpha-dihydrotestosterone-sulfate + H+ + PAP  (cytosol)
   Genes: SULT2A1

81. sulfotransferase (PAPS) (MAR07978), EC 2.8.2.14
   PAPS + testosterone -> H+ + PAP + testosterone sulfate  (cytosol)
   Genes: SULT2A1

82. UDPglucuronate beta-D-glucuronosyltransferase(acceptor-unspecific) (MAR07980), EC 2.4.1.17
   etiocholanolone + UDP-glucuronate -> etiocholan-3alpha-ol-17-one 3-glucuronide + UDP  (endoplasmic reticulum)
   Genes: UGT1A1 or UGT1A8 or UGT1A10

83. glucuronosyltransferase (5-alpha-dihydrotestosterone) (MAR07987), EC 2.4.1.17
   5-alpha-dihydrotestosterone + UDP-glucuronate -> 5alpha-dihydrotestosterone-glucuronide + UDP  (endoplasmic reticulum)
   Genes: UGT2B28 or UGT2B4 or UGT1A1 or UGT1A8 or UGT1A10

84. Hydroxylation of Androst-4-Ene-3, 17-Dione (MAR09937), EC 1.14.14.1
   4-androstene-3,17-dione + H+ + NADPH + O2 -> H2O + NADP+ + 19-Hydroxyandrost-4-Ene-3,17-Dione  (cytosol)
   Genes: CYP2D6
   Evidence: PMID 21962087

85. 5alpha-pregnan-20alpha-ol-3-one:NADP+ 20-oxidoreductase (MAR10071), EC 1.1.1.-
   NADP+ + 5alpha-Pregnan-20alpha-ol-3-one -> 5alpha-pregnane-3,20-dione + H+ + NADPH  (cytosol)
   Genes: AKR1C3
   Evidence: PMID 6935192

86. 3alpha-hydroxy-5alpha-pregnan-20-one:NADP+ 3-oxidoreductase (A-specific) (MAR02003), EC 1.1.1.213
   allopregnanolone + NADP+ <-> 5alpha-pregnane-3,20-dione + H+ + NADPH  (cytosol)
   Genes: AKR1C2 or AKR1C1 or AKR1C3 or AKR1C4

87. aldo-keto reductase (5alpha-pregnane-3,20-dione) (MAR02004), EC 1.1.1.50
   5alpha-pregnane-3,20-dione + H+ + NADH <-> allopregnanolone + NAD+  (cytosol)
   Genes: AKR1C4
   Evidence: PMID 12416991

88. cytochrome P450 (allopregnanolone) (MAR02005), EC 1.14.14.16
   allopregnanolone + H+ + NADH + O2 -> 21-hydroxyallopregnanolone + H2O + NAD+  (cytosol)
   Genes: CYP21A2
   Evidence: PMID 12376740

89. 17alpha,20alpha-Dihydroxypregn-4-en-3-one:NADP+ 20-oxidoreductase (MAR10072), EC 1.1.1.-
   NADP+ + 17alpha,20alpha-Dihydroxypregn-4-en-3-one -> 17alpha-hydroxyprogesterone + H+ + NADPH  (cytosol)
   Genes: AKR1C3
   Evidence: PMID 6935192

90. ESTR2r (MAR11369), EC 6.2.1.2
   16alpha-hydroxyestrone + H+ + NADH -> estriol + NAD+  (endoplasmic reticulum)

Genes: UGT1A8, STS, STARD7, STARD8, STARD13, STAR, STARD9, STARD4, STARD5, STARD6, STARD10, CYP11A1, CYP1B1, AKR1B1, AKR1B10, CYP17A1, CYP21A2, HSD3B1, HSD3B2, CYP11B1, CYP11B2, CYP7B1, SRD5A3, SRD5A1, SRD5A2, AKR1C2, AKR1C1, AKR1C3, AKR1C4, HSD17B6, HSD17B2, HSD17B1, HSD17B7, HSD17B12, HSD17B11, HSD17B8, UGT2B10, UGT2A3, UGT2B28, UGT3A1, UGT2B4, UGT1A6, UGT3A2, UGT2B7, UGT2A1, UGT2B15, UGT2B17, UGT2B11, UGT1A5, UGT1A9, UGT1A1, UGT1A10, UGT1A3, UGT1A7, UGT1A4, TPO, CYP19A1, HSD11B1, HSD11B2, CYP3A7, SULT2A1, CYP2D6